Isoquinoline alkaloid biosynthesis in Leptotrichia buccalis (strain ATCC 14201 / DSM 1135 / JCM 12969 / NCTC 10249)
Subsystem of Path2Models BMID000000140955, a genome-scale metabolic model of Leptotrichia buccalis (strain ATCC 14201 / DSM 1135 / JCM 12969 / NCTC 10249). It holds 2 reactions and 2 genes.
The model assigns no subsystems; reactions are grouped by the KEGG pathway of their KEGG reaction, so a group may be only a fragment of its pathway. Arrows are two-way because the pipeline did not curate directions.

reaction | equation | compartment | EC | gene rule | PMID
L-tyrosine:2-oxoglutarate aminotransferase | 2-oxoglutarate + L-tyrosine zwitterion <=> 3-(4-hydroxyphenyl)pyruvate + L-glutamate | intracellular | 2.6.1.1, 2.6.1.5, 2.6.1.57, 2.6.1.9 | Lebu_1146 or Lebu_1235 | -
L-Tyrosine:oxygen oxidoreductase (deaminating) | H(+) + H2O + dioxygen + L-tyrosine zwitterion <=> H(+) + NH4(+) + 3-(4-hydroxyphenyl)pyruvate + hydrogen peroxide | intracellular | 1.4.3.2 | Lebu_1146 or Lebu_1235 | -

Genes: Lebu_1146, Lebu_1235